SRR9206245.asm1 (Gibbons-Lab/2021_microbiome_course_data): Arginine and proline metabolism
Organism: an organism or community that the file does not name
29 reactions and 20 genes.
The model file names no subsystems; reactions are grouped by the subsystem or pathway that their identifiers have in BiGG, VMH, KEGG or MetaCyc, so a group may be only a fragment of its pathway.

- N2-Acetyl-L-ornithine + H2O → Acetate + Ornithine in the cytosol. Acetylornithine deacetylase (EC 3.5.1.14, 3.5.1.16), encoded by k141_98_275. Rhea 15941, 15942; KEGG R00669; MetaNetX MNXR95377.
- Carbamoyl phosphate + Ornithine ⇌ L-Citrulline + H+ + Phosphate in the cytosol. Ornithine carbamoyltransferase (EC 2.1.3.3), encoded by k141_98_90. Rhea 19513, 19514; KEGG R01398; MetaNetX MNXR102137.
- L-Aspartate + ATP + L-Citrulline → AMP + N(omega)-(L-Arginino)succinate + H+ + Diphosphate in the cytosol. Argininosuccinate synthase (EC 6.3.4.5), encoded by k141_98_38 or k141_98_72. Rhea 10932, 10933; KEGG R01954; MetaNetX MNXR138060.
- N(omega)-(L-Arginino)succinate ⇌ L-Arginine + Fumarate in the cytosol. Argininosuccinate lyase (EC 4.3.2.1), encoded by k141_98_72. Rhea 24020, 24021; KEGG R01086; MetaNetX MNXR138059.
- L-Arginine + H+ → Agmatine + CO2 in the cytosol. Arginine decarboxylase (EC 4.1.1.19), encoded by k141_98_393. Rhea 17641, 17642; KEGG R00566; MetaNetX MNXR95940.
- L-Arginine + Pyruvate ⇌ 2-Oxoarginine + L-Alanine in the cytosol. L Arginine pyruvate transaminase (EC 2.6.1.84), encoded by k141_72_6. Rhea 13833, 13834; KEGG R08197; MetaNetX MNXR96038.
- 2-Oxoglutarate + Ornithine ⇌ L-Glutamate 5-semialdehyde + L-Glutamate in the cytosol. Ornithine transaminase (EC 2.6.1.13), encoded by k141_98_40. Rhea 25160, 25161; KEGG R00667; MetaNetX MNXR102220.
- L-Glutamate 5-semialdehyde → 1-Pyrroline-5-carboxylate + H2O + H+ in the cytosol. L-glutamate 5-semialdehyde dehydratase (spontaneous), spontaneous (no gene). Rhea 28234, 28235; KEGG R03314; MetaNetX MNXR99897.
- 1-Pyrroline-5-carboxylate + 2 H+ + NADPH → NADP+ + L-Proline in the cytosol. Pyrroline-5-carboxylate reductase (EC 1.5.1.2), encoded by k141_86_49. Rhea 14109, 14110; KEGG R01251; MetaNetX MNXR102302.
- 1-Pyrroline-5-carboxylate + 2 H+ + NADH → NAD+ + L-Proline in the cytosol. Pyrroline-5-carboxylate reductase(nadh) (EC 1.5.1.2, 1.5.99.8), encoded by k141_86_49 or k141_98_41. Rhea 14105, 14106; KEGG R01248; MetaNetX MNXR102303.
- Acetyl-CoA + L-Glutamate → N-Acetyl-L-glutamate + CoA + H+ in the cytosol. N-acetylglutamate synthase (EC 2.3.1.1), encoded by k141_30_152. Rhea 24292, 24293; KEGG R00259; MetaNetX MNXR95259.
- N-Acetyl-L-glutamate + ATP → N-Acetyl-L-glutamyl 5-phosphate + ADP in the cytosol. Acetylglutamate kinase (EC 2.7.2.8), encoded by k141_98_392. Rhea 14629, 14630; KEGG R02649; MetaNetX MNXR95256.
- N-Acetyl-L-glutamate 5-semialdehyde + NADP+ + Phosphate ⇌ N-Acetyl-L-glutamyl 5-phosphate + H+ + NADPH in the cytosol. N-acetyl-g-glutamyl-phosphate reductase (EC 1.2.1.38), encoded by k141_98_39. Rhea 21588, 21589; KEGG R03443; MetaNetX MNXR95530.
- N2-Acetyl-L-ornithine + 2-Oxoglutarate ⇌ N-Acetyl-L-glutamate 5-semialdehyde + L-Glutamate in the cytosol. Acetylornithine transaminase (EC 2.6.1.11), encoded by k141_98_40. Rhea 18049, 18050; KEGG R02283; MetaNetX MNXR95388.
- N-Acetyl-L-glutamate 5-semialdehyde + H2O → Acetate + L-Glutamate 5-semialdehyde in the cytosol. N-acetylornithine deacetylase, encoded by k141_98_275. Rhea 30503, 30504; MetaNetX MNXR101860.
- ATP + L-Glutamate → ADP + L-Glutamate 5-phosphate in the cytosol. Glutamate 5-kinase (EC 2.7.2.11), encoded by k141_98_86 or k141_98_89. Rhea 14877, 14878; KEGG R00239; MetaNetX MNXR100277.
- L-Glutamate 5-phosphate + H+ + NADPH → L-Glutamate 5-semialdehyde + NADP+ + Phosphate in the cytosol. Glutamate-5-semialdehyde dehydrogenase (EC 1.2.1.41), encoded by k141_98_89. Rhea 19541, 19542; KEGG R03313; MetaNetX MNXR99896.
- L-Glutamate 5-phosphate + H+ + NADH → L-Glutamate 5-semialdehyde + NAD+ + Phosphate in the cytosol. Glutamate 5 semialdehyde dehydrogenase (EC 1.2.1.41), encoded by k141_98_89. MetaNetX MNXR99898.
- H2O + L-Prolinylglycine → Glycine + L-Proline in the cytosol. Aminopeptidase (pro-gly), encoded by k141_33_114 or k141_94_118. Rhea 28799, 28800; MetaNetX MNXR95829.
- L-Arginine + H+ → Agmatine + CO2 in the periplasm. Arginine decarboxylase (EC 4.1.1.19), encoded by k141_98_393. Rhea 17641, 17642; KEGG R00566; MetaNetX MNXR95940.
- 2 ATP + L-Glutamine + H2O + Bicarbonate → 2 ADP + Carbamoyl phosphate + L-Glutamate + 2 H+ + Phosphate in the cytosol. Carbamoyl-phosphate synthase (glutamine-hydrolysing) (EC 6.3.5.5), encoded by k141_78_113 or k141_78_114 or (k141_33_287 and k141_78_113) or (k141_78_113 and k141_78_114). Rhea 18633, 18634; KEGG R00575; MetaNetX MNXR96485.
- 5-Methylthio-D-ribose + ATP → 5-Methylthio-5-deoxy-D-ribose 1-phosphate + ADP + H+ in the cytosol. 5-methylthioribose kinase (EC 2.7.1.100), no gene assigned. Rhea 22312, 22313; KEGG R04143; MetaNetX MNXR101760.
- 5-Methylthio-5-deoxy-D-ribose 1-phosphate ⇌ 5-Methylthio-5-deoxy-D-ribulose 1-phosphate in the cytosol. 5-methylthioribose-1-phosphate isomerase (EC 5.3.1.23), no gene assigned. Rhea 19989, 19990; KEGG R04420; MetaNetX MNXR101759.
- 5-Methylthio-5-deoxy-D-ribulose 1-phosphate → 2,3-diketo-5-methylthio-1-phosphopentane + H2O in the cytosol. 5-Methylthio-5-deoxy-D-ribulose 1-phosphate dehydratase (EC 4.2.1.109), no gene assigned. Rhea 15549, 15550; KEGG R07392; MetaNetX MNXR125830.
- 2-Oxoglutarate + L erythro 4 Hydroxyglutamate → 4 Hydroxy 2 oxoglutarate + L-Glutamate in the cytosol. L erythro 4 Hydroxyglutamate2 oxoglutarate aminotransferase (EC 2.6.1.23), encoded by k141_30_155 or k141_72_6. MetaNetX MNXR97908.
- Trans 4 Hydroxy L proline + NAD+ ⇌ L 1 Pyrroline 3 hydroxy 5 carboxylate + 2 H+ + NADH in the cytosol. Trans-4-Hydroxy-L-proline:NAD+ 5-oxidoreductase Arginine and proline metabolism EC:1.5.1.2 (EC 1.5.1.12), no gene assigned. KEGG R03291; MetaNetX MNXR100698.
- L 1 Pyrroline 3 hydroxy 5 carboxylate + 2 H2O + NAD+ → L erythro 4 Hydroxyglutamate + H+ + NADH in the cytosol. L-1-pyrroline-3-hydroxy-5-carboxylate dehydrogenase (EC 1.2.1.88, 1.5.1.12), no gene assigned. Rhea 31155, 31156; KEGG R04444; MetaNetX MNXR102616.
- L 1 Pyrroline 3 hydroxy 5 carboxylate + NADH + 2 H+ → Trans 4 Hydroxy L proline + NAD+ in the cytosol. PY5CCR, encoded by k141_86_49.
- L 1 Pyrroline 3 hydroxy 5 carboxylate + NADPH + 2 H+ → Trans 4 Hydroxy L proline + NADP+ in the cytosol. PY5CCR2, encoded by k141_86_49.

Genes: k141_98_392, k141_30_152, k141_98_275, k141_98_40, k141_98_39, k141_33_114, k141_94_118, k141_98_393, k141_98_72, k141_98_38, k141_72_6, k141_78_113, k141_78_114, k141_33_287, k141_30_155, k141_98_89, k141_98_86, k141_98_90, k141_86_49, k141_98_41